One subsystem of HMBS (BioSystemsUM/BioISO), a genome-scale metabolic model of Escherichia coli str. K-12 substr. MG1655: 13 reactions and 16 genes.

reaction | equation | compartment | EC | gene rule | PMID
4-(2-Aminoethyl)-1,2-benzenediol:oxygen oxidoreductase(deaminating)(flavin-containing) | Dopamine + H2O + O2 => 3,4-Dihydroxyphenylacetaldehyde + Hydrogen peroxide + Ammonium | periplasm | 1.4.3.6 | tynA | -
allantoinase | Allantoin + H2O => Allantoate + H+ | cytoplasm | 3.5.2.5 | allB | -
Cyanate aminohydrolase | Cyanate + 3 H+ + Bicarbonate => 2 CO2 + Ammonium | cytoplasm | 4.2.1.104 | cynS | -
NADH:flavorubredoxin oxidoreductase | H+ + NADH + 2 Nitric oxide => H2O + Nitrous oxide + NAD+ | cytoplasm | 1.7.1.14 | norV and norW | -
Nitrate reductase (Ubiquinol-8) | Ubiquinol-8 [cytoplasm] + Nitrate [periplasm] => Ubiquinone-8 [cytoplasm] + H2O [periplasm] + Nitrite [periplasm] | several | 1.7.99.4 | (napB and napA) and napC and napG and napH | -
nitrite Reductase (Ubiquinole-8, periplasm) | 3 Ubiquinol-8 [cytoplasm] + 2 H+ [periplasm] + Nitrite [periplasm] => 3 Ubiquinone-8 [cytoplasm] + 2 H2O [periplasm] + Ammonium [periplasm] | several | - | nrfA and nrfB and nrfC and nrfD | -
nitrite Reductase (Menaquinole-8, periplasm) | 3 Menaquinol 8 [cytoplasm] + 2 H+ [periplasm] + Nitrite [periplasm] => 3 Menaquinone 8 [cytoplasm] + 2 H2O [periplasm] + Ammonium [periplasm] | several | - | nrfA and nrfB and nrfC and nrfD | -
Nitrate reductase (Menaquinol-8) (periplasm) | Menaquinol 8 [cytoplasm] + Nitrate [periplasm] => Menaquinone 8 [cytoplasm] + H2O [periplasm] + Nitrite [periplasm] | several | 1.7.99.4 | (napB and napA) and napC | -
nitric oxide dioxygenase | NADH + 2 Nitric oxide + 2 O2 => H+ + NAD+ + 2 Nitrate | cytoplasm | 1.14.12.17 | hmp | -
nitric oxide dioxygenase | NADPH + 2 Nitric oxide + 2 O2 => H+ + NADP+ + 2 Nitrate | cytoplasm | 1.14.12.17 | hmp | -
Phenethylamine oxidase | H2O + O2 + Phenethylamine => Hydrogen peroxide + Ammonium + Phenylacetaldehyde | periplasm | 1.4.3.6 | tynA | -
Tyramine:oxygen oxidoreductase(deaminating)(flavin-containing) (periplasm) | H2O + O2 + Tyramine => 4-Hydroxyphenylacetaldehyde + Hydrogen peroxide + Ammonium | periplasm | 1.4.3.6 | tynA | -
Ureidoglycolate hydrolase | 2 H+ + H2O + (-)-Ureidoglycolate => CO2 + Glyoxylate + 2 Ammonium | cytoplasm | 3.5.3.19 | allA | -

Subsystem: Nitrogen Metabolism